1249654.3 (emmamglass/PATHGENN): Fatty acid elongation
Organism: Ehrlichia chaffeensis str. Osceola
13 reactions and 2 genes.
The model file names no subsystems; reactions are grouped by the subsystem or pathway that their identifiers have in BiGG, VMH, KEGG or MetaCyc, so a group may be only a fragment of its pathway.
Gene identifiers with a prefix, such as dex:HWD60_13890, appear to be sequence matches in KEGG and can belong to other species.

1. (3S)-3-Hydroxyacyl-CoA hydro-lyase, EC 4.2.1.-, 4.2.1.134, 4.2.1.17
   (S)-3-Hydroxyacyl-CoA <-> trans-2-Enoyl-CoA + H2O  (cytosol)
   Genes: dex:HWD60_13890

2. 3-Hydroxyacyl-Coa Dehydrogenase (C16:0), EC 1.1.1.211, 1.1.1.35
   3-Oxopalmitoyl-CoA + NADH + H+ <-> NAD + (S)-3-Hydroxyhexadecanoyl-CoA  (cytosol)
   Genes: ech:ECH_0585

3. Enoyl-Coa Hydratase (C16:0), EC 4.2.1.17, 4.2.1.74
   (S)-3-Hydroxyhexadecanoyl-CoA <-> (2E)-Hexadecenoyl-CoA + H2O  (cytosol)
   Genes: dex:HWD60_13890

4. 3-Hydroxyacyl-Coa Dehydrogenase (C8:0), EC 1.1.1.211, 1.1.1.35
   3-Oxooctanoyl-CoA + NADH + H+ <-> NAD + (S)-Hydroxyoctanoyl-CoA  (cytosol)
   Genes: ech:ECH_0585

5. Enoyl-Coa Hydratase (C8:0), EC 4.2.1.17, 4.2.1.74
   (S)-Hydroxyoctanoyl-CoA <-> (2E)-Octenoyl-CoA + H2O  (cytosol)
   Genes: dex:HWD60_13890

6. 3-Hydroxyacyl-Coa Dehydrogenase (C10:0), EC 1.1.1.211, 1.1.1.35
   3-Oxodecanoyl-CoA + NADH + H+ <-> NAD + (S)-Hydroxydecanoyl-CoA  (cytosol)
   Genes: ech:ECH_0585

7. Enoyl-Coa Hydratase (C10:0), EC 4.2.1.17, 4.2.1.74
   (S)-Hydroxydecanoyl-CoA <-> (2E)-Decenoyl-CoA + H2O  (cytosol)
   Genes: dex:HWD60_13890

8. 3-Hydroxyacyl-Coa Dehydrogenase (C12:0), EC 1.1.1.211, 1.1.1.35
   3-Oxododecanoyl-CoA + NADH + H+ <-> NAD + (S)-3-Hydroxydodecanoyl-CoA  (cytosol)
   Genes: ech:ECH_0585

9. Enoyl-Coa Hydratase (C12:0), EC 4.2.1.17, 4.2.1.74
   (S)-3-Hydroxydodecanoyl-CoA <-> (2E)-Dodecenoyl-CoA + H2O  (cytosol)
   Genes: dex:HWD60_13890

10. 3-Hydroxyacyl-Coa Dehydrogenase (C6:0), EC 1.1.1.211, 1.1.1.35
   3-Oxohexanoyl-CoA + NADH + H+ <-> NAD + (S)-Hydroxyhexanoyl-CoA  (cytosol)
   Genes: ech:ECH_0585

11. Enoyl-Coa Hydratase (C6:0), EC 4.2.1.-, 4.2.1.17, 4.2.1.74
   (S)-Hydroxyhexanoyl-CoA <-> (2E)-Hexenoyl-CoA + H2O  (cytosol)
   Genes: dex:HWD60_13890

12. 3-Hydroxyacyl-Coa Dehydrogenase (C14:0), EC 1.1.1.211, 1.1.1.35
   3-Oxotetradecanoyl-CoA + NADH + H+ <-> NAD + (S)-3-Hydroxytetradecanoyl-CoA  (cytosol)
   Genes: ech:ECH_0585

13. Enoyl-Coa Hydratase (C14:0), EC 4.2.1.17, 4.2.1.74
   (S)-3-Hydroxytetradecanoyl-CoA <-> (2E)-Tetradecenoyl-CoA + H2O  (cytosol)
   Genes: dex:HWD60_13890

Genes: dex:HWD60_13890, ech:ECH_0585